1496.16375.PATRIC.KEGGprot.bhi (csbl/cdifficile_diet_interactions): Styrene degradation
Organism: an organism or community that the file does not name
3 reactions and 5 genes.
The model file names no subsystems; reactions are grouped by the subsystem or pathway that their identifiers have in BiGG, VMH, KEGG or MetaCyc, so a group may be only a fragment of its pathway.
Identifiers like fbt:D770_25305 are KEGG genes, often of other species, which seem to stand in for this genome's matching genes.

1. Acrylamidase (rxn38278_c), EC 3.5.1.4
   Acrylamide + H2O -> Acrylate + NH3  (cytosol)
   Genes: fbt:D770_25305 or lagg:B0E33_10030

2. 2-Hydroxy-6-oxoocta-2,4,7-trienoate formylhydrolase (rxn03663_c), EC 3.7.1.9
   2-Hydroxy-6-oxoocta-2,4,7-trienoate + H2O -> Oxopent-4-enoate + H+ + Acrylate  (cytosol)
   Genes: pnp:IJ22_48610

3. NIT2 (NITRILASE 2) (rxn31354_c), EC 3.5.5.1
   NH3 + PACT -> Benzyl cyanide + 2 H2O + H+  (cytosol)
   Genes: cdf:CD630_28420 or lrs:PX52LOC_04805